Phenylobacterium-zucineum (paromita98/RECONSTRUCTION-OF-GENOME-SCALE-METABOLIC-MODEL): fatty acid biosynthesis initiation (type I)
Organism: Phenylobacterium zucineum
35 reactions and 25 genes.

1. Acetyl-CoA:carbon-dioxide ligase (ADP-forming), EC 6.4.1.2
   ATP + H2CO3 + Acetyl-CoA => H+ + ADP + Phosphate + Malonyl-CoA  (cytosol)
   Genes: (NC_011144_1_1450201_1451730 or NC_011144_1_2931111_2927824 or NC_011144_1_2940683_2942158 or NC_011144_1_3446773_3448362 or NC_011144_1_3477244_3473972 or NC_011144_1_820050_820985) and NC_011144_1_190041_190868

2. Malonyl-CoA:[acyl-carrier-protein] S-malonyltransferase, EC 2.3.1.86
   Malonyl-CoA + ACP => CoA + Malonyl-acyl-carrierprotein-  (cytosol)
   Genes: NC_011144_1_1326487_1327887 or NC_011144_1_1526138_1527742 or NC_011144_1_2136896_2138434 or NC_011144_1_2306868_2308439 or NC_011144_1_2389174_2390700 or NC_011144_1_2878991_2877495 or NC_011144_1_2881995_2880433 or NC_011144_1_3138353_3136779 or NC_011144_1_3489479_3490900 or NC_011144_1_3738703_3737072 or NC_011144_1_726438_727973

3. Octanoyl-[acyl-carrier protein]:malonyl-[acyl-carrier-protein] C-acyltransferase (decarboxylating), EC 2.3.1.179, 2.3.1.41
   H+ + Octanoyl-ACP + Malonyl-acyl-carrierprotein- => CO2 + 3-oxodecanoyl-acp + ACP  (cytosol)
   Genes: NC_011144_1_1326487_1327887 or NC_011144_1_1526138_1527742 or NC_011144_1_1760695_1761966 or NC_011144_1_1866326_1865367 or NC_011144_1_2136896_2138434 or NC_011144_1_2306868_2308439 or NC_011144_1_2389174_2390700 or NC_011144_1_25168_23960 or NC_011144_1_2878991_2877495 or NC_011144_1_2881995_2880433 or NC_011144_1_3138353_3136779 or NC_011144_1_3489479_3490900 or NC_011144_1_3738703_3737072 or NC_011144_1_726438_727973

4. (3R)-3-Hydroxydecanoyl-[acyl-carrier-protein]:NADP+ oxidoreductase, EC 2.3.1.86
   H+ + NADPH + 3-oxodecanoyl-acp => NADP + (R)-3-Hydroxydecanoyl-[acyl-carrier protein]  (cytosol)
   Genes: NC_011144_1_1326487_1327887 or NC_011144_1_1526138_1527742 or NC_011144_1_1759508_1760245 or NC_011144_1_2136896_2138434 or NC_011144_1_2306868_2308439 or NC_011144_1_2389174_2390700 or NC_011144_1_2878991_2877495 or NC_011144_1_2881995_2880433 or NC_011144_1_3138353_3136779 or NC_011144_1_3489479_3490900 or NC_011144_1_3738703_3737072 or NC_011144_1_726438_727973

5. (3R)-3-Hydroxybutanoyl-[acyl-carrier-protein] hydro-lyase, EC 2.3.1.86
   (R)-3-Hydroxydecanoyl-[acyl-carrier protein] <=> H2O + (2E)-Decenoyl-[acp]  (cytosol)
   Genes: NC_011144_1_1326487_1327887 or NC_011144_1_1526138_1527742 or NC_011144_1_2136896_2138434 or NC_011144_1_2306868_2308439 or NC_011144_1_2389174_2390700 or NC_011144_1_25713_25213 or NC_011144_1_2878991_2877495 or NC_011144_1_2881995_2880433 or NC_011144_1_3138353_3136779 or NC_011144_1_3489479_3490900 or NC_011144_1_3738703_3737072 or NC_011144_1_726438_727973

6. Decanoyl-[acyl-carrier protein]:malonyl-CoA C-acyltransferase(decarboxylating, oxoacyl- and enoyl-reducing), EC 2.3.1.86
   H+ + NADH + (2E)-Decenoyl-[acp] => NAD + Decanoyl-ACP  (cytosol)
   Genes: NC_011144_1_1326487_1327887 or NC_011144_1_1526138_1527742 or NC_011144_1_2136896_2138434 or NC_011144_1_2306868_2308439 or NC_011144_1_23624_22857 or NC_011144_1_2389174_2390700 or NC_011144_1_2878991_2877495 or NC_011144_1_2881995_2880433 or NC_011144_1_3138353_3136779 or NC_011144_1_3489479_3490900 or NC_011144_1_3738703_3737072 or NC_011144_1_726438_727973

7. Decanoyl-[acyl-carrier protein]:malonyl-[acyl-carrier-protein] C-acyltransferase (decarboxylating), EC 2.3.1.179, 2.3.1.41
   H+ + Decanoyl-ACP + Malonyl-acyl-carrierprotein- => CO2 + 3-oxododecanoyl-acp + ACP  (cytosol)
   Genes: NC_011144_1_1326487_1327887 or NC_011144_1_1526138_1527742 or NC_011144_1_1760695_1761966 or NC_011144_1_1866326_1865367 or NC_011144_1_2136896_2138434 or NC_011144_1_2306868_2308439 or NC_011144_1_2389174_2390700 or NC_011144_1_25168_23960 or NC_011144_1_2878991_2877495 or NC_011144_1_2881995_2880433 or NC_011144_1_3138353_3136779 or NC_011144_1_3489479_3490900 or NC_011144_1_3738703_3737072 or NC_011144_1_726438_727973

8. (3R)-3-Hydroxydodecanoyl-[acyl-carrier-protein]:NADP+ oxidoreductase, EC 2.3.1.86
   NADP + D-3-Hydroxydodecanoyl-[acp] <=> H+ + NADPH + 3-oxododecanoyl-acp  (cytosol)
   Genes: NC_011144_1_1326487_1327887 or NC_011144_1_1526138_1527742 or NC_011144_1_1759508_1760245 or NC_011144_1_2136896_2138434 or NC_011144_1_2306868_2308439 or NC_011144_1_2389174_2390700 or NC_011144_1_2878991_2877495 or NC_011144_1_2881995_2880433 or NC_011144_1_3138353_3136779 or NC_011144_1_3489479_3490900 or NC_011144_1_3738703_3737072 or NC_011144_1_726438_727973

9. acetyl-CoA:[acyl-carrier-protein] S-acetyltransferase, EC 2.3.1.86
   Acetyl-CoA + ACP <=> CoA + Acetyl-ACP  (cytosol)
   Genes: NC_011144_1_1326487_1327887 or NC_011144_1_1526138_1527742 or NC_011144_1_1866329_1865364 or NC_011144_1_2136896_2138434 or NC_011144_1_2306868_2308439 or NC_011144_1_2389174_2390700 or NC_011144_1_2878991_2877495 or NC_011144_1_2881995_2880433 or NC_011144_1_3138353_3136779 or NC_011144_1_3489479_3490900 or NC_011144_1_3738703_3737072 or NC_011144_1_726438_727973

10. Acyl-[acyl-carrier-protein]:malonyl-[acyl-carrier-protein] C-acyltransferase (decarboxylating), EC 2.3.1.179, 2.3.1.41
   H+ + Malonyl-acyl-carrierprotein- + Acetyl-ACP => CO2 + Acetoacetyl-ACP + ACP  (cytosol)
   Genes: NC_011144_1_1326487_1327887 or NC_011144_1_1526138_1527742 or NC_011144_1_1760695_1761966 or NC_011144_1_1866326_1865367 or NC_011144_1_2136896_2138434 or NC_011144_1_2306868_2308439 or NC_011144_1_2389174_2390700 or NC_011144_1_25168_23960 or NC_011144_1_2878991_2877495 or NC_011144_1_2881995_2880433 or NC_011144_1_3138353_3136779 or NC_011144_1_3489479_3490900 or NC_011144_1_3738703_3737072 or NC_011144_1_726438_727973

11. (3R)-3-Hydroxybutanoyl-[acyl-carrier protein]:NADP+ oxidoreductase, EC 2.3.1.86
   NADP + (R)-3-Hydroxybutanoyl-[acyl-carrier protein] <=> H+ + NADPH + Acetoacetyl-ACP  (cytosol)
   Genes: NC_011144_1_1326487_1327887 or NC_011144_1_1526138_1527742 or NC_011144_1_1759508_1760245 or NC_011144_1_2136896_2138434 or NC_011144_1_2306868_2308439 or NC_011144_1_2389174_2390700 or NC_011144_1_2878991_2877495 or NC_011144_1_2881995_2880433 or NC_011144_1_3138353_3136779 or NC_011144_1_3489479_3490900 or NC_011144_1_3738703_3737072 or NC_011144_1_726438_727973

12. Decanoyl-[acyl-carrier protein]:malonyl-CoA C-acyltransferase(decarboxylating, oxoacyl- and enoyl-reducing and thioester-hydrolysing), EC 2.3.1.86, 2.3.1.85
   H+ + NADPH + (2E)-Decenoyl-[acp] => NADP + Decanoyl-ACP  (cytosol)
   Genes: NC_011144_1_1326487_1327887 or NC_011144_1_1526138_1527742 or NC_011144_1_2136896_2138434 or NC_011144_1_2306868_2308439 or NC_011144_1_2389174_2390700 or NC_011144_1_2878991_2877495 or NC_011144_1_2881995_2880433 or NC_011144_1_3138353_3136779 or NC_011144_1_3489479_3490900 or NC_011144_1_3738703_3737072 or NC_011144_1_726438_727973

13. Tetradecanoyl-[acyl-carrier protein]:malonyl-[acyl-carrier-protein] C-acyltransferase (decarboxylating), EC 2.3.1.179, 2.3.1.41
   H+ + Myristoyl-ACP + Malonyl-acyl-carrierprotein- => CO2 + 3-oxohexadecanoyl-acp + ACP  (cytosol)
   Genes: NC_011144_1_1326487_1327887 or NC_011144_1_1526138_1527742 or NC_011144_1_1760695_1761966 or NC_011144_1_1866326_1865367 or NC_011144_1_2136896_2138434 or NC_011144_1_2306868_2308439 or NC_011144_1_2389174_2390700 or NC_011144_1_25168_23960 or NC_011144_1_2878991_2877495 or NC_011144_1_2881995_2880433 or NC_011144_1_3138353_3136779 or NC_011144_1_3489479_3490900 or NC_011144_1_3738703_3737072 or NC_011144_1_726438_727973

14. (3R)-3-Hydroxypalmitoyl-[acyl-carrier-protein]:NADP+ oxidoreductase, EC 2.3.1.86
   NADP + R-3-hydroxypalmitoyl-acyl-carrierprotein- <=> H+ + NADPH + 3-oxohexadecanoyl-acp  (cytosol)
   Genes: NC_011144_1_1326487_1327887 or NC_011144_1_1526138_1527742 or NC_011144_1_1759508_1760245 or NC_011144_1_2136896_2138434 or NC_011144_1_2306868_2308439 or NC_011144_1_2389174_2390700 or NC_011144_1_2878991_2877495 or NC_011144_1_2881995_2880433 or NC_011144_1_3138353_3136779 or NC_011144_1_3489479_3490900 or NC_011144_1_3738703_3737072 or NC_011144_1_726438_727973

15. dodecanoyl-[acyl-carrier-protein]:malonyl-[acyl-carrier-protein] C-acyltransferase (decarboxylating), EC 2.3.1.179, 2.3.1.41
   H+ + Dodecanoyl-ACP + Malonyl-acyl-carrierprotein- => CO2 + 3-oxotetradecanoyl-acp + ACP  (cytosol)
   Genes: NC_011144_1_1326487_1327887 or NC_011144_1_1526138_1527742 or NC_011144_1_1760695_1761966 or NC_011144_1_1866326_1865367 or NC_011144_1_2136896_2138434 or NC_011144_1_2306868_2308439 or NC_011144_1_2389174_2390700 or NC_011144_1_25168_23960 or NC_011144_1_2878991_2877495 or NC_011144_1_2881995_2880433 or NC_011144_1_3138353_3136779 or NC_011144_1_3489479_3490900 or NC_011144_1_3738703_3737072 or NC_011144_1_726438_727973

16. (3R)-3-Hydroxytetradecanoyl-[acyl-carrier-protein]:NADP+ oxidoreductase, EC 2.3.1.86
   NADP + HMA <=> H+ + NADPH + 3-oxotetradecanoyl-acp  (cytosol)
   Genes: NC_011144_1_1326487_1327887 or NC_011144_1_1526138_1527742 or NC_011144_1_1759508_1760245 or NC_011144_1_2136896_2138434 or NC_011144_1_2306868_2308439 or NC_011144_1_2389174_2390700 or NC_011144_1_2878991_2877495 or NC_011144_1_2881995_2880433 or NC_011144_1_3138353_3136779 or NC_011144_1_3489479_3490900 or NC_011144_1_3738703_3737072 or NC_011144_1_726438_727973

17. butyryl-[acyl-carrier protein]:malonyl-[acyl-carrier-protein] C-acyltransferase (decarboxylating), EC 2.3.1.179, 2.3.1.41
   H+ + Butyryl-ACP + Malonyl-acyl-carrierprotein- => CO2 + 3-Oxohexanoyl-[acp] + ACP  (cytosol)
   Genes: NC_011144_1_1326487_1327887 or NC_011144_1_1526138_1527742 or NC_011144_1_1760695_1761966 or NC_011144_1_1866326_1865367 or NC_011144_1_2136896_2138434 or NC_011144_1_2306868_2308439 or NC_011144_1_2389174_2390700 or NC_011144_1_25168_23960 or NC_011144_1_2878991_2877495 or NC_011144_1_2881995_2880433 or NC_011144_1_3138353_3136779 or NC_011144_1_3489479_3490900 or NC_011144_1_3738703_3737072 or NC_011144_1_726438_727973

18. (3R)-3-Hydroxyhexanoyl-[acyl-carrier-protein]:NADP+ oxidoreductase, EC 2.3.1.86
   NADP + D-3-Hydroxyhexanoyl-[acp] <=> H+ + NADPH + 3-Oxohexanoyl-[acp]  (cytosol)
   Genes: NC_011144_1_1326487_1327887 or NC_011144_1_1526138_1527742 or NC_011144_1_1759508_1760245 or NC_011144_1_2136896_2138434 or NC_011144_1_2306868_2308439 or NC_011144_1_2389174_2390700 or NC_011144_1_2878991_2877495 or NC_011144_1_2881995_2880433 or NC_011144_1_3138353_3136779 or NC_011144_1_3489479_3490900 or NC_011144_1_3738703_3737072 or NC_011144_1_726438_727973

19. hexanoyl-[acyl-carrier protein]:malonyl-[acyl-carrier-protein] C-acyltransferase (decarboxylating), EC 2.3.1.179, 2.3.1.41
   H+ + Hexanoyl-ACP + Malonyl-acyl-carrierprotein- => CO2 + 3-oxooctanoyl-acp + ACP  (cytosol)
   Genes: NC_011144_1_1326487_1327887 or NC_011144_1_1526138_1527742 or NC_011144_1_1760695_1761966 or NC_011144_1_1866326_1865367 or NC_011144_1_2136896_2138434 or NC_011144_1_2306868_2308439 or NC_011144_1_2389174_2390700 or NC_011144_1_25168_23960 or NC_011144_1_2878991_2877495 or NC_011144_1_2881995_2880433 or NC_011144_1_3138353_3136779 or NC_011144_1_3489479_3490900 or NC_011144_1_3738703_3737072 or NC_011144_1_726438_727973

20. (3R)-3-Hydroxyoctanoyl-[acyl-carrier-protein]:NADP+ oxidoreductase, EC 2.3.1.86
   NADP + (R)-3-Hydroxyoctanoyl-[acyl-carrier protein] <=> H+ + NADPH + 3-oxooctanoyl-acp  (cytosol)
   Genes: NC_011144_1_1326487_1327887 or NC_011144_1_1526138_1527742 or NC_011144_1_1759508_1760245 or NC_011144_1_2136896_2138434 or NC_011144_1_2306868_2308439 or NC_011144_1_2389174_2390700 or NC_011144_1_2878991_2877495 or NC_011144_1_2881995_2880433 or NC_011144_1_3138353_3136779 or NC_011144_1_3489479_3490900 or NC_011144_1_3738703_3737072 or NC_011144_1_726438_727973

21. Butyryl-[acyl-carrier protein]:malonyl-CoA C-acyltransferase(decarboxylating, oxoacyl- and enoyl-reducing), EC 2.3.1.86
   H+ + NADH + But-2-enoyl-[acyl-carrier protein] => NAD + Butyryl-ACP  (cytosol)
   Genes: NC_011144_1_1326487_1327887 or NC_011144_1_1526138_1527742 or NC_011144_1_2136896_2138434 or NC_011144_1_2306868_2308439 or NC_011144_1_23624_22857 or NC_011144_1_2389174_2390700 or NC_011144_1_2878991_2877495 or NC_011144_1_2881995_2880433 or NC_011144_1_3138353_3136779 or NC_011144_1_3489479_3490900 or NC_011144_1_3738703_3737072 or NC_011144_1_726438_727973

22. Dodecanoyl-[acyl-carrier protein]:malonyl-CoA C-acyltransferase(decarboxylating, oxoacyl- and enoyl-reducing), EC 2.3.1.86
   H+ + NADH + (2E)-Dodecenoyl-[acp] => NAD + Dodecanoyl-ACP  (cytosol)
   Genes: NC_011144_1_1326487_1327887 or NC_011144_1_1526138_1527742 or NC_011144_1_2136896_2138434 or NC_011144_1_2306868_2308439 or NC_011144_1_23624_22857 or NC_011144_1_2389174_2390700 or NC_011144_1_2878991_2877495 or NC_011144_1_2881995_2880433 or NC_011144_1_3138353_3136779 or NC_011144_1_3489479_3490900 or NC_011144_1_3738703_3737072 or NC_011144_1_726438_727973

23. (3R)-3-Hydroxybutanoyl-[acyl-carrier-protein] hydro-lyase, EC 2.3.1.86
   D-3-Hydroxyhexanoyl-[acp] <=> H2O + (2E)-Hexenoyl-[acp]  (cytosol)
   Genes: NC_011144_1_1326487_1327887 or NC_011144_1_1526138_1527742 or NC_011144_1_2136896_2138434 or NC_011144_1_2306868_2308439 or NC_011144_1_2389174_2390700 or NC_011144_1_25713_25213 or NC_011144_1_2878991_2877495 or NC_011144_1_2881995_2880433 or NC_011144_1_3138353_3136779 or NC_011144_1_3489479_3490900 or NC_011144_1_3738703_3737072 or NC_011144_1_726438_727973

24. Hexanoyl-[acyl-carrier protein]:malonyl-CoA C-acyltransferase(decarboxylating, oxoacyl- and enoyl-reducing), EC 2.3.1.86
   H+ + NADH + (2E)-Hexenoyl-[acp] => NAD + Hexanoyl-ACP  (cytosol)
   Genes: NC_011144_1_1326487_1327887 or NC_011144_1_1526138_1527742 or NC_011144_1_2136896_2138434 or NC_011144_1_2306868_2308439 or NC_011144_1_23624_22857 or NC_011144_1_2389174_2390700 or NC_011144_1_2878991_2877495 or NC_011144_1_2881995_2880433 or NC_011144_1_3138353_3136779 or NC_011144_1_3489479_3490900 or NC_011144_1_3738703_3737072 or NC_011144_1_726438_727973

25. Hexanoyl-[acyl-carrier protein]:oxoacyl- and enoyl-reducing and thioester-hydrolysing), EC 2.3.1.86, 2.3.1.85
   H+ + NADPH + (2E)-Hexenoyl-[acp] => NADP + Hexanoyl-ACP  (cytosol)
   Genes: NC_011144_1_1326487_1327887 or NC_011144_1_1526138_1527742 or NC_011144_1_2136896_2138434 or NC_011144_1_2306868_2308439 or NC_011144_1_2389174_2390700 or NC_011144_1_2878991_2877495 or NC_011144_1_2881995_2880433 or NC_011144_1_3138353_3136779 or NC_011144_1_3489479_3490900 or NC_011144_1_3738703_3737072 or NC_011144_1_726438_727973

26. (3R)-3-Hydroxypalmitoyl-[acyl-carrier-protein] hydro-lyase, EC 2.3.1.86
   R-3-hydroxypalmitoyl-acyl-carrierprotein- <=> H2O + (2E)-Hexadecenoyl-[acp]  (cytosol)
   Genes: NC_011144_1_1326487_1327887 or NC_011144_1_1526138_1527742 or NC_011144_1_2136896_2138434 or NC_011144_1_2306868_2308439 or NC_011144_1_2389174_2390700 or NC_011144_1_25713_25213 or NC_011144_1_2878991_2877495 or NC_011144_1_2881995_2880433 or NC_011144_1_3138353_3136779 or NC_011144_1_3489479_3490900 or NC_011144_1_3738703_3737072 or NC_011144_1_726438_727973

27. Hexadecanoyl-[acyl-carrier protein]:malonyl-CoA C-acyltransferase(decarboxylating, oxoacyl- and enoyl-reducing), EC 2.3.1.86
   H+ + NADH + (2E)-Hexadecenoyl-[acp] => NAD + hexadecanoyl-acp  (cytosol)
   Genes: NC_011144_1_1326487_1327887 or NC_011144_1_1526138_1527742 or NC_011144_1_2136896_2138434 or NC_011144_1_2306868_2308439 or NC_011144_1_23624_22857 or NC_011144_1_2389174_2390700 or NC_011144_1_2878991_2877495 or NC_011144_1_2881995_2880433 or NC_011144_1_3138353_3136779 or NC_011144_1_3489479_3490900 or NC_011144_1_3738703_3737072 or NC_011144_1_726438_727973

28. Hexadecanoyl-[acyl-carrier protein:malonyl-CoA C-acyltransferase(decarboxylating, oxoacyl- and enoyl-reducing and thioester-hydrolysing), EC 2.3.1.86, 2.3.1.85
   H+ + NADPH + (2E)-Hexadecenoyl-[acp] => NADP + hexadecanoyl-acp  (cytosol)
   Genes: NC_011144_1_1326487_1327887 or NC_011144_1_1526138_1527742 or NC_011144_1_2136896_2138434 or NC_011144_1_2306868_2308439 or NC_011144_1_2389174_2390700 or NC_011144_1_2878991_2877495 or NC_011144_1_2881995_2880433 or NC_011144_1_3138353_3136779 or NC_011144_1_3489479_3490900 or NC_011144_1_3738703_3737072 or NC_011144_1_726438_727973

29. (3R)-3-Hydroxybutanoyl-[acyl-carrier-protein] hydro-lyase, EC 2.3.1.86
   (R)-3-Hydroxyoctanoyl-[acyl-carrier protein] => H2O + (2E)-Octenoyl-[acp]  (cytosol)
   Genes: NC_011144_1_1326487_1327887 or NC_011144_1_1526138_1527742 or NC_011144_1_2136896_2138434 or NC_011144_1_2306868_2308439 or NC_011144_1_2389174_2390700 or NC_011144_1_25713_25213 or NC_011144_1_2878991_2877495 or NC_011144_1_2881995_2880433 or NC_011144_1_3138353_3136779 or NC_011144_1_3489479_3490900 or NC_011144_1_3738703_3737072 or NC_011144_1_726438_727973

30. Octanoyl-[acyl-carrier protein]:malonyl-CoA C-acyltransferase(decarboxylating, oxoacyl- and enoyl-reducing), EC 2.3.1.86
   H+ + NADH + (2E)-Octenoyl-[acp] => NAD + Octanoyl-ACP  (cytosol)
   Genes: NC_011144_1_1326487_1327887 or NC_011144_1_1526138_1527742 or NC_011144_1_2136896_2138434 or NC_011144_1_2306868_2308439 or NC_011144_1_23624_22857 or NC_011144_1_2389174_2390700 or NC_011144_1_2878991_2877495 or NC_011144_1_2881995_2880433 or NC_011144_1_3138353_3136779 or NC_011144_1_3489479_3490900 or NC_011144_1_3738703_3737072 or NC_011144_1_726438_727973

31. Octanoyl-[acyl-carrier protein]:malonyl-CoA C-acyltransferase(decarboxylating, oxoacyl- and enoyl-reducing and thioester-hydrolysing), EC 2.3.1.86, 2.3.1.85
   H+ + NADPH + (2E)-Octenoyl-[acp] => NADP + Octanoyl-ACP  (cytosol)
   Genes: NC_011144_1_1326487_1327887 or NC_011144_1_1526138_1527742 or NC_011144_1_2136896_2138434 or NC_011144_1_2306868_2308439 or NC_011144_1_2389174_2390700 or NC_011144_1_2878991_2877495 or NC_011144_1_2881995_2880433 or NC_011144_1_3138353_3136779 or NC_011144_1_3489479_3490900 or NC_011144_1_3738703_3737072 or NC_011144_1_726438_727973

32. (3R)-3-Hydroxypalmitoyl-[acyl-carrier-protein] hydro-lyase, EC 2.3.1.86
   HMA <=> H2O + (2E)-Tetradecenoyl-[acp]  (cytosol)
   Genes: NC_011144_1_1326487_1327887 or NC_011144_1_1526138_1527742 or NC_011144_1_2136896_2138434 or NC_011144_1_2306868_2308439 or NC_011144_1_2389174_2390700 or NC_011144_1_25713_25213 or NC_011144_1_2878991_2877495 or NC_011144_1_2881995_2880433 or NC_011144_1_3138353_3136779 or NC_011144_1_3489479_3490900 or NC_011144_1_3738703_3737072 or NC_011144_1_726438_727973

33. Tetradecanoyl-[acyl-carrier protein]:malonyl-CoA C-acyltransferase(decarboxylating, oxoacyl- and enoyl-reducing), EC 2.3.1.86
   H+ + NADH + (2E)-Tetradecenoyl-[acp] => NAD + Myristoyl-ACP  (cytosol)
   Genes: NC_011144_1_1326487_1327887 or NC_011144_1_1526138_1527742 or NC_011144_1_2136896_2138434 or NC_011144_1_2306868_2308439 or NC_011144_1_23624_22857 or NC_011144_1_2389174_2390700 or NC_011144_1_2878991_2877495 or NC_011144_1_2881995_2880433 or NC_011144_1_3138353_3136779 or NC_011144_1_3489479_3490900 or NC_011144_1_3738703_3737072 or NC_011144_1_726438_727973

34. Tetradecanoyl-[acyl-carrier protein]:malonyl-CoA C-acyltransferase(decarboxylating, oxoacyl- and enoyl-reducing and thioester-hydrolysing), EC 2.3.1.86, 2.3.1.85
   H+ + NADPH + (2E)-Tetradecenoyl-[acp] => NADP + Myristoyl-ACP  (cytosol)
   Genes: NC_011144_1_1326487_1327887 or NC_011144_1_1526138_1527742 or NC_011144_1_2136896_2138434 or NC_011144_1_2306868_2308439 or NC_011144_1_2389174_2390700 or NC_011144_1_2878991_2877495 or NC_011144_1_2881995_2880433 or NC_011144_1_3138353_3136779 or NC_011144_1_3489479_3490900 or NC_011144_1_3738703_3737072 or NC_011144_1_726438_727973

35. Dodecanoyl-[acyl-carrier protein]: malonyl-CoA C-acyltransferase(decarboxylating, oxoacyl- and enoyl-reducing and thioester-hydrolysing), EC 2.3.1.86, 2.3.1.85
   H+ + NADPH + (2E)-Dodecenoyl-[acp] => NADP + Dodecanoyl-ACP  (cytosol)
   Genes: NC_011144_1_1326487_1327887 or NC_011144_1_1526138_1527742 or NC_011144_1_2136896_2138434 or NC_011144_1_2306868_2308439 or NC_011144_1_2389174_2390700 or NC_011144_1_2878991_2877495 or NC_011144_1_2881995_2880433 or NC_011144_1_3138353_3136779 or NC_011144_1_3489479_3490900 or NC_011144_1_3738703_3737072 or NC_011144_1_726438_727973